One subsystem of nies144 (asaldivar93/haematococcus_lacustris), a genome-scale metabolic model of an organism or community that the file does not name: 4 reactions and 3 genes.

reaction | equation | compartment | EC | gene rule | PMID
pyruvate dehydrogenase (acetyl-transferring) | H+ + Pyruvate + Thiamine diphosphate => 2-(alpha-Hydroxyethyl)thiamine diphosphate + CO2 | chloroplast | 1.2.4.1, 2.2.1.6, 4.1.1.1 | GFH25765.1 or GFH10014.1 or GFH10014.1 or GFH08164.1 | -
Pyruvate dehydrogenase (lipoamide), chloroplast irreversible | 2-(alpha-Hydroxyethyl)thiamine diphosphate + Lipoamide => S-Acetyldihydrolipoamide + Thiamine diphosphate | chloroplast | 1.2.4.1 | GFH25765.1 or GFH10014.1 or GFH10014.1 or GFH08164.1 | -
pyruvate dehydrogenase (lipoamide), mitochondrial irreversible | H+ + Pyruvate + Thiamine diphosphate => 2-(alpha-Hydroxyethyl)thiamine diphosphate + CO2 | mitochondrion | 1.2.4.1, 2.2.1.6, 4.1.1.1 | GFH08164.1 or GFH25765.1 or GFH10014.1 or GFH10014.1 | -
Pyruvate dehydrogenase (lipoamide), mitochondrial irreversible | 2-(alpha-Hydroxyethyl)thiamine diphosphate + Lipoamide => S-Acetyldihydrolipoamide + Thiamine diphosphate | mitochondrion | 1.2.4.1 | GFH08164.1 or GFH25765.1 or GFH10014.1 or GFH10014.1 | -

Subsystem: G_Glycolysis / Gluconeogenesis;Alanine and aspartate metabolism